TRANSPORT, MITOCHONDRIAL in an organism or community that the file does not name (part 2 of 2)
Subsystem of reduced_model_S39 (LewisLabUCSD/iCHO3K), a genome-scale metabolic model of an organism or community that the file does not name. It holds 287 reactions and 60 genes.

150. pyruvate mitochondrial transport via proton symport (PYRt2m)
   H+ [cytosol] + pyruvate [cytosol] <=> pyruvate [mitochondrion] + H+ [mitochondrion]
   Genes: Slc16a1

151. pyruvate transport, mitochondrial (PYRtm)
   pyruvate [cytosol] <=> pyruvate [mitochondrion]
   Genes: Mpc1 and Mpc2

152. Sarcosine transport (mitochondrial) (SARCStm)
   sarcosine c3h7no2 [cytosol] <=> sarcosine c3h7no2 [mitochondrion]

153. SameRxns016
   octadecenoate (n-c18:1); cis-9-octadecenoate [mitochondrion] <=> octadecenoate (n-c18:1) [extracellular space]

154. SameRxns017
   behenate, docosanoate [mitochondrion] <=> behenate, docosanoate [extracellular space]

155. SameRxns023
   hexacosanoyl-coa (n-c26:0coa) [mitochondrion] <=> hexacosanoyl coa n c260coa c47h82n7o17p3s [cytosol]

156. SameRxns024
   lignocerate; tetracosanoic acid [mitochondrion] <=> lignoceric acid [cytosol]

157. SameRxns026
   nervonyl coa; (z)-tetracos-15-enoyl coa [mitochondrion] <=> nervonyl coenzyme a [cytosol]

158. SameRxns029
   tetracosapentaenoyl coenzyme a, n-3 [mitochondrion] <=> tetracosapentaenoyl coenzyme a, n-3 [cytosol]

159. SameRxns032
   octadecanoate (n-c18:0) [mitochondrion] <=> octadecanoate (n-c18:0) [extracellular space]

160. SameRxns033
   arachidate [mitochondrion] <=> arachidic acid [extracellular space]

161. SameRxns100
   didp; 2'-deoxyinosine-5'-diphosphate(3-) [mitochondrion] <=> didp; 2'-deoxyinosine-5'-diphosphate(3-) [cytosol]

162. SameRxns101
   ditp(4-) [mitochondrion] <=> ditp(4-) [cytosol]

163. SameRxns102
   idp(3-) [mitochondrion] <=> idp c10h11n4o11p2 [cytosol]

164. SameRxns105
   IMP [mitochondrion] <=> imp c10h11n4o8p [extracellular space]

165. Thiocyanate transport via diffusion (mitochondrial) (TCYNTtm)
   thiocyanate [mitochondrion] => thiocyanate [cytosol]

166. 5,6,7,8-Tetrahydrofolate transport, diffusion, mitochondrial (THFtm)
   5,6,7,8-tetrahydrofolate [cytosol] <=> 5,6,7,8-tetrahydrofolate [mitochondrion]

167. Thiamine monophosphate transport, mitochondrial (THMMPtm)
   h2o [mitochondrion] + thiamin monophosphate [cytosol] <=> h2o [cytosol] + thiamin monophosphate [mitochondrion]

168. Thiamine diphosphate transport in via anion antiport, mitochondria (THMPPtm)
   2 h2o [mitochondrion] + thiamine diphosphate [cytosol] => 2 h2o [cytosol] + thiamine diphosphate [mitochondrion]
   Genes: Slc25a19

169. thymd transport (THYMDtm)
   thymidine c10h14n2o5 [cytosol] <=> thymidine c10h14n2o5 [mitochondrion]
   Genes: LOC100754792

170. Uridine facilitated transport in mitochondria (Uritm)
   uridine [cytosol] <=> uridine [mitochondrion]
   Genes: LOC100754792

171. UTP diffusion in mitochondrion (UTPtm)
   Uridine 5'-triphosphate [cytosol] <=> Uridine 5'-triphosphate [mitochondrion]
   Genes: Slc25a36

172. transport of ubiquinone into mitochondria (q10tm)
   ubiquinone-10 [cytosol] <=> ubiquinone-10 [mitochondrion]

173. Mitochondrial Carrier (MC) TCDB:2.A.29.2.7 (r0885)
   reduced glutathione [cytosol] + phosphate [mitochondrion] <=> phosphate [cytosol] + reduced glutathione [mitochondrion]
   Genes: Slc25a10

174. Postulated transport reaction (r0926)
   3-phospho-d-glycerate [mitochondrion] => 3-phospho-d-glycerate [cytosol]

175. Folate facilitated diffusion, mitochondrial (r0962)
   folate [cytosol] => folate [mitochondrion]
   Genes: Slc25a32

176. Facilitated diffusion (r0973)
   pantetheine [mitochondrion] <=> pantetheine [cytosol]

177. Tyrosine Vesicular transport (r1078)
   l-tyrosine [cytosol] => l-tyrosine [mitochondrion]

178. Transport reaction (r1437)
   l-cysteine [cytosol] => l-cysteine [mitochondrion]

179. Transport reaction (r1456)
   H+ [cytosol] + l-phenylalanine [mitochondrion] => H+ [mitochondrion] + l-phenylalanine [cytosol]

180. Transport of trans-vaccenate, mitochondrial (VACC)
   trans-vaccenate [peroxisome] <=> trans-vaccenate [mitochondrion]

181. Transport of cervonic acid, mitochondrial (CRVNC)
   cervonic acid, c22:6 n-3 [peroxisome] <=> cervonic acid, c22:6 n-3 [mitochondrion]

182. Transport of c8:1fatty acyl-carnitine, mitochondrial (C184CRN)
   c8:1fatty acyl-carnitine, derived from c18:4 [peroxisome] <=> c8:1fatty acyl-carnitine, derived from c18:4 [mitochondrion]

183. Transport of 5beta-cholestan-3alpha,7alpha,12alpha,24(s)-tetrol, mitochondrial (5B471224ATtm)
   5beta-cholestan-3alpha,7alpha,12alpha,24(s)-tetrol [cytosol] <=> 5beta-cholestan-3alpha,7alpha,12alpha,24(s)-tetrol [mitochondrion]

184. Transport of 5beta-cholestane-3alpha,7alpha,24-triol, mitochondrial (5B3724Ttm)
   5beta-cholestane-3alpha,7alpha,24-triol [cytosol] <=> 5beta-cholestane-3alpha,7alpha,24-triol [mitochondrion]

185. Transport of tetrahca, mitochondrial (TETRAHCAtm)
   tetrahca [cytosol] <=> tetrahca [mitochondrion]

186. Transport of 3,7,24thca, mitochondrial (3724THCAtm)
   3,7,24thca [cytosol] <=> 3,7,24thca [mitochondrion]

187. HMR 8505 (HMR_8505)
   (s)-lactaldehyde [cytosol] <=> (s)-lactaldehyde [mitochondrion]

188. HMR 8510 (HMR_8510)
   (r)-s-lactoylglutathionate(1-) [cytosol] <=> (r)-s-lactoylglutathionate(1-) [mitochondrion]

189. HMR_8562
   indole 3 acetaldehyde c10h9no [cytosol] <=> indole 3 acetaldehyde c10h9no [mitochondrion]

190. Transport of Phosphatidyl Glycerol Phosphate, Mitochondrial (PGP_cho_tm)
   phosphatidyl glycerol phosphate [mitochondrion] <=> phosphatidyl glycerol phosphate [cytosol]

191. Mitochondrial Carrier (MC) TCDB:2.A.29.7.2 (AKGACONtm)
   2-oxoglutarate [cytosol] + cis-aconitate [mitochondrion] <=> 2-oxoglutarate [mitochondrion] + cis-aconitate [cytosol]
   Genes: Slc25a1

192. Mitochondrial Carrier (MC) TCDB:2.A.29.7.2 (CITACONtm)
   cis-aconitate [cytosol] + citrate [mitochondrion] <=> citrate [cytosol] + cis-aconitate [mitochondrion]
   Genes: Slc25a1

193. Mitochondrial Carrier (MC) TCDB:2.A.29.7.2 (ICITACONtm)
   cis-aconitate [cytosol] + isocitrate [mitochondrion] <=> cis-aconitate [mitochondrion] + isocitrate [cytosol]
   Genes: Slc25a1

194. Mitochondrial Carrier (MC) TCDB:2.A.29.7.2 (MALACONtm)
   cis-aconitate [mitochondrion] + (s)-malate(2-) [cytosol] <=> cis-aconitate [cytosol] + (s)-malate(2-) [mitochondrion]
   Genes: Slc25a1

195. Mitochondrial Carrier (MC) TCDB:2.A.29.7.2 (OXAACONtm)
   cis-aconitate [mitochondrion] + oxalate [cytosol] <=> cis-aconitate [cytosol] + oxalate [mitochondrion]
   Genes: Slc25a1

196. Mitochondrial Carrier (MC) TCDB:2.A.29.7.2 (PEPACONtm)
   cis-aconitate [mitochondrion] + phosphoenolpyruvate [cytosol] <=> cis-aconitate [cytosol] + phosphoenolpyruvate [mitochondrion]
   Genes: Slc25a1

197. Mitochondrial Carrier (MC) TCDB:2.A.29.7.2 (SUCCACONtm)
   succinate [cytosol] + cis-aconitate [mitochondrion] <=> succinate [mitochondrion] + cis-aconitate [cytosol]
   Genes: Slc25a1

198. Mitochondrial Carrier (MC) TCDB:2.A.29.2.2 (r0830)
   succinate [cytosol] + sulfite [mitochondrion] <=> succinate [mitochondrion] + sulfite [cytosol]
   Genes: Slc25a10

199. Citrate/succinate carrier, mitochondrial (r0915)
   succinate [mitochondrion] + citrate [cytosol] <=> succinate [cytosol] + citrate [mitochondrion]
   Genes: Slc25a1

200. citrate transport, mitochondrial (CITtam)
   citrate [cytosol] + (s)-malate(2-) [mitochondrion] <=> citrate [mitochondrion] + (s)-malate(2-) [cytosol]
   Genes: Slc25a1

201. citrate transport, mitochondrial (CITtbm)
   citrate [cytosol] + phosphoenolpyruvate [mitochondrion] <=> citrate [mitochondrion] + phosphoenolpyruvate [cytosol]
   Genes: Slc25a1

202. Isocitrate/citrate carrier, mitochondrial (r0917)
   citrate [cytosol] + isocitrate [mitochondrion] <=> citrate [mitochondrion] + isocitrate [cytosol]
   Genes: Slc25a1

203. Mitochondrial Carrier (MC) TCDB:2.A.29.7.2 (r2371)
   citrate [mitochondrion] + cis-aconitate(3-); (1z)-prop-1-ene-1,2,3-tricarboxylat [cytosol] <=> citrate [cytosol] + cis-aconitate(3-); (1z)-prop-1-ene-1,2,3-tricarboxylat [mitochondrion]
   Genes: Slc25a1

204. Mitochondrial Carrier (MC) TCDB:2.A.29.7.2 (r2377)
   2-oxoglutarate [cytosol] + cis-aconitate(3-); (1z)-prop-1-ene-1,2,3-tricarboxylat [mitochondrion] <=> 2-oxoglutarate [mitochondrion] + cis-aconitate(3-); (1z)-prop-1-ene-1,2,3-tricarboxylat [cytosol]
   Genes: Slc25a1

205. Mitochondrial Carrier (MC) TCDB:2.A.29.7.2 (r2378)
   succinate [cytosol] + cis-aconitate(3-); (1z)-prop-1-ene-1,2,3-tricarboxylat [mitochondrion] <=> succinate [mitochondrion] + cis-aconitate(3-); (1z)-prop-1-ene-1,2,3-tricarboxylat [cytosol]
   Genes: Slc25a1

206. Mitochondrial Carrier (MC) TCDB:2.A.29.7.2 (r2379)
   (s)-malate(2-) [cytosol] + cis-aconitate(3-); (1z)-prop-1-ene-1,2,3-tricarboxylat [mitochondrion] <=> (s)-malate(2-) [mitochondrion] + cis-aconitate(3-); (1z)-prop-1-ene-1,2,3-tricarboxylat [cytosol]
   Genes: Slc25a1

207. Mitochondrial Carrier (MC) TCDB:2.A.29.7.2 (r2380)
   oxalate [cytosol] + cis-aconitate(3-); (1z)-prop-1-ene-1,2,3-tricarboxylat [mitochondrion] <=> oxalate [mitochondrion] + cis-aconitate(3-); (1z)-prop-1-ene-1,2,3-tricarboxylat [cytosol]
   Genes: Slc25a1

208. Mitochondrial Carrier (MC) TCDB:2.A.29.7.2 (r2389)
   H+ [cytosol] + 2-oxoglutarate [mitochondrion] + cis-aconitate(3-); (1z)-prop-1-ene-1,2,3-tricarboxylat [cytosol] => H+ [mitochondrion] + 2-oxoglutarate [cytosol] + cis-aconitate(3-); (1z)-prop-1-ene-1,2,3-tricarboxylat [mitochondrion]
   Genes: Slc25a1

209. Mitochondrial Carrier (MC) TCDB:2.A.29.7.2 (r2394)
   phosphoenolpyruvate [cytosol] + cis-aconitate(3-); (1z)-prop-1-ene-1,2,3-tricarboxylat [mitochondrion] <=> phosphoenolpyruvate [mitochondrion] + cis-aconitate(3-); (1z)-prop-1-ene-1,2,3-tricarboxylat [cytosol]
   Genes: Slc25a1

210. Mitochondrial Carrier (MC) TCDB:2.A.29.7.2 (r2390)
   H+ [cytosol] + succinate [mitochondrion] + cis-aconitate(3-); (1z)-prop-1-ene-1,2,3-tricarboxylat [cytosol] => H+ [mitochondrion] + succinate [cytosol] + cis-aconitate(3-); (1z)-prop-1-ene-1,2,3-tricarboxylat [mitochondrion]
   Genes: Slc25a1

211. Mitochondrial Carrier (MC) TCDB:2.A.29.7.2 (r2375)
   succinate [cytosol] + isocitrate [mitochondrion] <=> succinate [mitochondrion] + isocitrate [cytosol]
   Genes: Slc25a1

212. Isocitrate/malate carrier, mitochondrial (r0913)
   isocitrate [mitochondrion] + (s)-malate(2-) [cytosol] <=> isocitrate [cytosol] + (s)-malate(2-) [mitochondrion]
   Genes: Slc25a1

213. Mitochondrial Carrier (MC) TCDB:2.A.29.7.2 (r2376)
   isocitrate [mitochondrion] + oxalate [cytosol] <=> isocitrate [cytosol] + oxalate [mitochondrion]
   Genes: Slc25a1

214. Mitochondrial Carrier (MC) TCDB:2.A.29.7.2 (r2385)
   H+ [cytosol] + 2-oxoglutarate [mitochondrion] + isocitrate [cytosol] => H+ [mitochondrion] + 2-oxoglutarate [cytosol] + isocitrate [mitochondrion]
   Genes: Slc25a1

215. Transport of Glutarate, Mitochondrial (GLUTAROAT3tm)
   2-oxoglutarate [mitochondrion] + glutarate [cytosol] <=> 2-oxoglutarate [cytosol] + glutarate [mitochondrion]
   Genes: Slc22a8

216. Mitochondrial Carrier (MC) TCDB:2.A.29.7.2 (r2373)
   2-oxoglutarate [cytosol] + citrate [mitochondrion] <=> 2-oxoglutarate [mitochondrion] + citrate [cytosol]
   Genes: Slc25a1

217. Mitochondrial Carrier (MC) TCDB:2.A.29.7.2 (r2381)
   H+ [cytosol] + 2-oxoglutarate [mitochondrion] + citrate [cytosol] => H+ [mitochondrion] + 2-oxoglutarate [cytosol] + citrate [mitochondrion]
   Genes: Slc25a1

218. Mitochondrial Carrier (MC) TCDB:2.A.29.7.2 (r2374)
   citrate [mitochondrion] + oxalate [cytosol] <=> citrate [cytosol] + oxalate [mitochondrion]
   Genes: Slc25a1

219. HMR 4964 (HMR_4964)
   H+ [cytosol] + citrate [cytosol] + (s)-malate(2-) [mitochondrion] => H+ [mitochondrion] + citrate [mitochondrion] + (s)-malate(2-) [cytosol]
   Genes: Slc25a1

220. Mitochondrial Carrier (MC) TCDB:2.A.29.7.2 (r2382)
   H+ [cytosol] + succinate [mitochondrion] + citrate [cytosol] => H+ [mitochondrion] + succinate [cytosol] + citrate [mitochondrion]
   Genes: Slc25a1

221. Mitochondrial Carrier (MC) TCDB:2.A.29.7.2 (r2384)
   H+ [cytosol] + citrate [cytosol] + oxalate [mitochondrion] => H+ [mitochondrion] + citrate [mitochondrion] + oxalate [cytosol]
   Genes: Slc25a1

222. Mitochondrial Carrier (MC) TCDB:2.A.29.7.2 (r2388)
   H+ [cytosol] + isocitrate [cytosol] + oxalate [mitochondrion] => H+ [mitochondrion] + isocitrate [mitochondrion] + oxalate [cytosol]
   Genes: Slc25a1

223. Mitochondrial Carrier (MC) TCDB:2.A.29.7.2 (r2393)
   isocitrate [mitochondrion] + phosphoenolpyruvate [cytosol] <=> isocitrate [cytosol] + phosphoenolpyruvate [mitochondrion]
   Genes: Slc25a1

224. Mitochondrial Carrier (MC) TCDB:2.A.29.7.2 (r2386)
   H+ [cytosol] + succinate [mitochondrion] + isocitrate [cytosol] => H+ [mitochondrion] + succinate [cytosol] + isocitrate [mitochondrion]
   Genes: Slc25a1

225. Mitochondrial Carrier (MC) TCDB:2.A.29.7.2 (r2387)
   H+ [cytosol] + isocitrate [cytosol] + (s)-malate(2-) [mitochondrion] => H+ [mitochondrion] + isocitrate [mitochondrion] + (s)-malate(2-) [cytosol]
   Genes: Slc25a1

226. Mitochondrial Carrier (MC) TCDB:2.A.29.7.2 (r2392)
   H+ [cytosol] + oxalate [mitochondrion] + cis-aconitate(3-); (1z)-prop-1-ene-1,2,3-tricarboxylat [cytosol] => H+ [mitochondrion] + oxalate [cytosol] + cis-aconitate(3-); (1z)-prop-1-ene-1,2,3-tricarboxylat [mitochondrion]
   Genes: Slc25a1

227. Mitochondrial Carrier (MC) TCDB:2.A.29.7.2 (r2391)
   H+ [cytosol] + (s)-malate(2-) [mitochondrion] + cis-aconitate(3-); (1z)-prop-1-ene-1,2,3-tricarboxylat [cytosol] => H+ [mitochondrion] + (s)-malate(2-) [cytosol] + cis-aconitate(3-); (1z)-prop-1-ene-1,2,3-tricarboxylat [mitochondrion]
   Genes: Slc25a1

228. dADP transport via dCDP antiport (DNDPt10m)
   dadp c10h12n5o9p2 [cytosol] + dcdp c9h12n3o10p2 [mitochondrion] <=> dadp c10h12n5o9p2 [mitochondrion] + dcdp c9h12n3o10p2 [cytosol]
   Genes: Slc25a19

229. dADP transport via dGDP antiport (DNDPt11m)
   dadp c10h12n5o9p2 [cytosol] + dgdp c10h12n5o10p2 [mitochondrion] <=> dgdp c10h12n5o10p2 [cytosol] + dadp c10h12n5o9p2 [mitochondrion]
   Genes: Slc25a19

230. Transport of dUDP via dADP Antiport (DNDPt16m)
   dadp c10h12n5o9p2 [mitochondrion] + dudp c9h11n2o11p2 [cytosol] => dadp c10h12n5o9p2 [cytosol] + dudp c9h11n2o11p2 [mitochondrion]
   Genes: Slc25a19

231. dADP transport via ADP antiport (DNDPt12m)
   adp c10h12n5o10p2 [mitochondrion] + dadp c10h12n5o9p2 [cytosol] => adp c10h12n5o10p2 [cytosol] + dadp c10h12n5o9p2 [mitochondrion]
   Genes: Slc25a19

232. Transport of dTDP via dADP Antiport (DNDPt24m)
   dadp c10h12n5o9p2 [mitochondrion] + dtdp c10h13n2o11p2 [cytosol] => dadp c10h12n5o9p2 [cytosol] + dtdp c10h13n2o11p2 [mitochondrion]
   Genes: Slc25a19

233. dADP transport via ATP antiport (DNDPt13m)
   atp c10h12n5o13p3 [mitochondrion] + dadp c10h12n5o9p2 [cytosol] => atp c10h12n5o13p3 [cytosol] + dadp c10h12n5o9p2 [mitochondrion]
   Genes: Slc25a19

234. Transport of dCDP via dADP Antiport (DNDPt29m)
   dadp c10h12n5o9p2 [mitochondrion] + dcdp c9h12n3o10p2 [cytosol] => dadp c10h12n5o9p2 [cytosol] + dcdp c9h12n3o10p2 [mitochondrion]
   Genes: Slc25a19

235. dADP transport via dUDP antiport (DNDPt8m)
   dadp c10h12n5o9p2 [cytosol] + dudp c9h11n2o11p2 [mitochondrion] <=> dadp c10h12n5o9p2 [mitochondrion] + dudp c9h11n2o11p2 [cytosol]
   Genes: Slc25a19

236. Transport of dGDP via dADP Antiport (DNDPt35m)
   dgdp c10h12n5o10p2 [cytosol] + dadp c10h12n5o9p2 [mitochondrion] => dadp c10h12n5o9p2 [cytosol] + dgdp c10h12n5o10p2 [mitochondrion]
   Genes: Slc25a19

237. dADP transport via dTDP antiport (DNDPt9m)
   dadp c10h12n5o9p2 [cytosol] + dtdp c10h13n2o11p2 [mitochondrion] <=> dadp c10h12n5o9p2 [mitochondrion] + dtdp c10h13n2o11p2 [cytosol]
   Genes: Slc25a19

238. dUTP transport via dADP antiport (DNDPt40m)
   dadp c10h12n5o9p2 [mitochondrion] + dutp c9h11n2o14p3 [cytosol] => dadp c10h12n5o9p2 [cytosol] + dutp c9h11n2o14p3 [mitochondrion]
   Genes: Slc25a19

239. dTTP transport via dADP antiport (DNDPt49m)
   dadp c10h12n5o9p2 [mitochondrion] + dttp c10h13n2o14p3 [cytosol] => dadp c10h12n5o9p2 [cytosol] + dttp c10h13n2o14p3 [mitochondrion]
   Genes: Slc25a19

240. dCTP transport via dADP antiport (DNDPt54m)
   dctp c9h12n3o13p3 [cytosol] + dadp c10h12n5o9p2 [mitochondrion] => dadp c10h12n5o9p2 [cytosol] + dctp c9h12n3o13p3 [mitochondrion]
   Genes: Slc25a19

241. dGTP transport via dADP antiport (DNDPt59m)
   dgtp c10h12n5o13p3 [cytosol] + dadp c10h12n5o9p2 [mitochondrion] => dadp c10h12n5o9p2 [cytosol] + dgtp c10h12n5o13p3 [mitochondrion]
   Genes: Slc25a19

242. dATP transport via dADP antiport (DNDPt7m)
   datp c10h12n5o12p3 [cytosol] + dadp c10h12n5o9p2 [mitochondrion] => dadp c10h12n5o9p2 [cytosol] + datp c10h12n5o12p3 [mitochondrion]
   Genes: Slc25a19

243. dUDP transport via dTDP antiport (DNDPt14m)
   dtdp c10h13n2o11p2 [mitochondrion] + dudp c9h11n2o11p2 [cytosol] <=> dtdp c10h13n2o11p2 [cytosol] + dudp c9h11n2o11p2 [mitochondrion]
   Genes: Slc25a19

244. dTDP transport via ATP antiport (DNDPt20m)
   atp c10h12n5o13p3 [mitochondrion] + dtdp c10h13n2o11p2 [cytosol] => atp c10h12n5o13p3 [cytosol] + dtdp c10h13n2o11p2 [mitochondrion]
   Genes: Slc25a19

245. dTDP transport via dGTP antiport (DNDPt23m)
   dgdp c10h12n5o10p2 [mitochondrion] + dtdp c10h13n2o11p2 [cytosol] <=> dgdp c10h12n5o10p2 [cytosol] + dtdp c10h13n2o11p2 [mitochondrion]
   Genes: Slc25a19

246. dUDP transport via dGDP antiport (DNDPt15m)
   dgdp c10h12n5o10p2 [mitochondrion] + dudp c9h11n2o11p2 [cytosol] <=> dgdp c10h12n5o10p2 [cytosol] + dudp c9h11n2o11p2 [mitochondrion]
   Genes: Slc25a19

247. dCDP transport via dGDP antiport (DNDPt28m)
   dcdp c9h12n3o10p2 [cytosol] + dgdp c10h12n5o10p2 [mitochondrion] <=> dgdp c10h12n5o10p2 [cytosol] + dcdp c9h12n3o10p2 [mitochondrion]
   Genes: Slc25a19

248. dUDP transport via dCDP antiport (DNDPt17m)
   dcdp c9h12n3o10p2 [mitochondrion] + dudp c9h11n2o11p2 [cytosol] <=> dcdp c9h12n3o10p2 [cytosol] + dudp c9h11n2o11p2 [mitochondrion]
   Genes: Slc25a19

249. dTDP transport via dCDP antiport (DNDPt25m)
   dcdp c9h12n3o10p2 [mitochondrion] + dtdp c10h13n2o11p2 [cytosol] <=> dcdp c9h12n3o10p2 [cytosol] + dtdp c10h13n2o11p2 [mitochondrion]
   Genes: Slc25a19

250. Transport of dCDP via dUDP Antiport (DNDPt26m)
   dcdp c9h12n3o10p2 [cytosol] + dudp c9h11n2o11p2 [mitochondrion] => dcdp c9h12n3o10p2 [mitochondrion] + dudp c9h11n2o11p2 [cytosol]
   Genes: Slc25a19

251. Transport of dGDP via dCDP Antiport (DNDPt36m)
   dgdp c10h12n5o10p2 [cytosol] + dcdp c9h12n3o10p2 [mitochondrion] => dcdp c9h12n3o10p2 [cytosol] + dgdp c10h12n5o10p2 [mitochondrion]
   Genes: Slc25a19

252. Transport of dCDP via dTDP Antiport (DNDPt27m)
   dcdp c9h12n3o10p2 [cytosol] + dtdp c10h13n2o11p2 [mitochondrion] => dcdp c9h12n3o10p2 [mitochondrion] + dtdp c10h13n2o11p2 [cytosol]
   Genes: Slc25a19

253. dATP transport via dCDP antiport (DNDPt3m)
   datp c10h12n5o12p3 [cytosol] + dcdp c9h12n3o10p2 [mitochondrion] => datp c10h12n5o12p3 [mitochondrion] + dcdp c9h12n3o10p2 [cytosol]
   Genes: Slc25a19

254. dCDP transport via ADP antiport (DNDPt30m)
   adp c10h12n5o10p2 [mitochondrion] + dcdp c9h12n3o10p2 [cytosol] => adp c10h12n5o10p2 [cytosol] + dcdp c9h12n3o10p2 [mitochondrion]
   Genes: Slc25a19

255. dUTP transport via dCDP antiport (DNDPt41m)
   dcdp c9h12n3o10p2 [mitochondrion] + dutp c9h11n2o14p3 [cytosol] => dcdp c9h12n3o10p2 [cytosol] + dutp c9h11n2o14p3 [mitochondrion]
   Genes: Slc25a19

256. dCDP transport via ATP antiport (DNDPt31m)
   atp c10h12n5o13p3 [mitochondrion] + dcdp c9h12n3o10p2 [cytosol] => atp c10h12n5o13p3 [cytosol] + dcdp c9h12n3o10p2 [mitochondrion]
   Genes: Slc25a19

257. dTTP transport via dCDP antiport (DNDPt50m)
   dcdp c9h12n3o10p2 [mitochondrion] + dttp c10h13n2o14p3 [cytosol] => dcdp c9h12n3o10p2 [cytosol] + dttp c10h13n2o14p3 [mitochondrion]
   Genes: Slc25a19

258. dCTP transport via dCDP antiport (DNDPt51m)
   dctp c9h12n3o13p3 [cytosol] + dcdp c9h12n3o10p2 [mitochondrion] => dctp c9h12n3o13p3 [mitochondrion] + dcdp c9h12n3o10p2 [cytosol]
   Genes: Slc25a19

259. dGTP transport via dCDP antiport (DNDPt63m)
   dgtp c10h12n5o13p3 [cytosol] + dcdp c9h12n3o10p2 [mitochondrion] => dgtp c10h12n5o13p3 [mitochondrion] + dcdp c9h12n3o10p2 [cytosol]
   Genes: Slc25a19

260. dTDP transport via ADP antiport (DNDPt21m)
   adp c10h12n5o10p2 [mitochondrion] + dtdp c10h13n2o11p2 [cytosol] => adp c10h12n5o10p2 [cytosol] + dtdp c10h13n2o11p2 [mitochondrion]
   Genes: Slc25a19

261. Transport of dGDP via dTDP Antiport (DNDPt34m)
   dgdp c10h12n5o10p2 [cytosol] + dtdp c10h13n2o11p2 [mitochondrion] => dgdp c10h12n5o10p2 [mitochondrion] + dtdp c10h13n2o11p2 [cytosol]
   Genes: Slc25a19

262. dUTP transport via dGDP antiport (DNDPt39m)
   dgdp c10h12n5o10p2 [mitochondrion] + dutp c9h11n2o14p3 [cytosol] => dgdp c10h12n5o10p2 [cytosol] + dutp c9h11n2o14p3 [mitochondrion]
   Genes: Slc25a19

263. dGDP transport via ATP antiport (DNDPt32m)
   atp c10h12n5o13p3 [mitochondrion] + dgdp c10h12n5o10p2 [cytosol] => atp c10h12n5o13p3 [cytosol] + dgdp c10h12n5o10p2 [mitochondrion]
   Genes: Slc25a19

264. dTTP transport via dGDP antiport (DNDPt48m)
   dgdp c10h12n5o10p2 [mitochondrion] + dttp c10h13n2o14p3 [cytosol] => dgdp c10h12n5o10p2 [cytosol] + dttp c10h13n2o14p3 [mitochondrion]
   Genes: Slc25a19

265. Transport of dGDP via dUDP Antiport (DNDPt33m)
   dgdp c10h12n5o10p2 [cytosol] + dudp c9h11n2o11p2 [mitochondrion] => dgdp c10h12n5o10p2 [mitochondrion] + dudp c9h11n2o11p2 [cytosol]
   Genes: Slc25a19

266. dCTP transport via dGDP antiport (DNDPt53m)
   dctp c9h12n3o13p3 [cytosol] + dgdp c10h12n5o10p2 [mitochondrion] => dgdp c10h12n5o10p2 [cytosol] + dctp c9h12n3o13p3 [mitochondrion]
   Genes: Slc25a19

267. Mitochondrial Carrier (MC) TCDB:2.A.29.16.1 (r2425)
   adp c10h12n5o10p2 [mitochondrion] + dgdp c10h12n5o10p2 [cytosol] => adp c10h12n5o10p2 [cytosol] + dgdp c10h12n5o10p2 [mitochondrion]
   Genes: Slc25a19

268. dGTP transport via dGDP antiport (DNDPt62m)
   dgtp c10h12n5o13p3 [cytosol] + dgdp c10h12n5o10p2 [mitochondrion] => dgdp c10h12n5o10p2 [cytosol] + dgtp c10h12n5o13p3 [mitochondrion]
   Genes: Slc25a19

269. dATP transport via dGDP antiport (DNDPt6m)
   datp c10h12n5o12p3 [cytosol] + dgdp c10h12n5o10p2 [mitochondrion] => dgdp c10h12n5o10p2 [cytosol] + datp c10h12n5o12p3 [mitochondrion]
   Genes: Slc25a19

270. dUDP transport via ADP antiport (DNDPt18m)
   adp c10h12n5o10p2 [mitochondrion] + dudp c9h11n2o11p2 [cytosol] => adp c10h12n5o10p2 [cytosol] + dudp c9h11n2o11p2 [mitochondrion]
   Genes: Slc25a19

271. Transport of dTDP via dUDP Antiport (DNDPt22m)
   dtdp c10h13n2o11p2 [cytosol] + dudp c9h11n2o11p2 [mitochondrion] => dtdp c10h13n2o11p2 [mitochondrion] + dudp c9h11n2o11p2 [cytosol]
   Genes: Slc25a19

272. dUTP transport via dTDP antiport (DNDPt37m)
   dtdp c10h13n2o11p2 [mitochondrion] + dutp c9h11n2o14p3 [cytosol] => dtdp c10h13n2o11p2 [cytosol] + dutp c9h11n2o14p3 [mitochondrion]
   Genes: Slc25a19

273. dTTP transport via dTDP antiport (DNDPt47m)
   dtdp c10h13n2o11p2 [mitochondrion] + dttp c10h13n2o14p3 [cytosol] => dtdp c10h13n2o11p2 [cytosol] + dttp c10h13n2o14p3 [mitochondrion]
   Genes: Slc25a19

274. dATP transport via dTDP antiport (DNDPt5m)
   datp c10h12n5o12p3 [cytosol] + dtdp c10h13n2o11p2 [mitochondrion] => datp c10h12n5o12p3 [mitochondrion] + dtdp c10h13n2o11p2 [cytosol]
   Genes: Slc25a19

275. dGTP transport via dTDP antiport (DNDPt61m)
   dgtp c10h12n5o13p3 [cytosol] + dtdp c10h13n2o11p2 [mitochondrion] => dgtp c10h12n5o13p3 [mitochondrion] + dtdp c10h13n2o11p2 [cytosol]
   Genes: Slc25a19

276. dUDP transport via ATP antiport (DNDPt19m)
   atp c10h12n5o13p3 [mitochondrion] + dudp c9h11n2o11p2 [cytosol] => atp c10h12n5o13p3 [cytosol] + dudp c9h11n2o11p2 [mitochondrion]
   Genes: Slc25a19

277. dUTP transport via dUDP antiport (DNDPt38m)
   dudp c9h11n2o11p2 [mitochondrion] + dutp c9h11n2o14p3 [cytosol] => dudp c9h11n2o11p2 [cytosol] + dutp c9h11n2o14p3 [mitochondrion]
   Genes: Slc25a19

278. dTTP transport via dUDP antiport (DNDPt46m)
   dudp c9h11n2o11p2 [mitochondrion] + dttp c10h13n2o14p3 [cytosol] => dudp c9h11n2o11p2 [cytosol] + dttp c10h13n2o14p3 [mitochondrion]
   Genes: Slc25a19

279. dATP transport via dUDP antiport (DNDPt4m)
   datp c10h12n5o12p3 [cytosol] + dudp c9h11n2o11p2 [mitochondrion] => datp c10h12n5o12p3 [mitochondrion] + dudp c9h11n2o11p2 [cytosol]
   Genes: Slc25a19

280. dCTP transport via dUDP antiport (DNDPt52m)
   dctp c9h12n3o13p3 [cytosol] + dudp c9h11n2o11p2 [mitochondrion] => dctp c9h12n3o13p3 [mitochondrion] + dudp c9h11n2o11p2 [cytosol]
   Genes: Slc25a19

281. dGTP transport via dUDP antiport (DNDPt60m)
   dgtp c10h12n5o13p3 [cytosol] + dudp c9h11n2o11p2 [mitochondrion] => dgtp c10h12n5o13p3 [mitochondrion] + dudp c9h11n2o11p2 [cytosol]
   Genes: Slc25a19

282. L-glutamate reversible transport via proton symport, mitochondrial (GLUt2m)
   H+ [cytosol] + l-glutamate(1-) [cytosol] <=> H+ [mitochondrion] + l-glutamate(1-) [mitochondrion]
   Genes: Slc25a18 or Slc25a22

283. Facilitated diffusion (r0911)
   l-glutamate(1-) [mitochondrion] + l-proline [cytosol] <=> l-glutamate(1-) [cytosol] + l-proline [mitochondrion]

284. HMR_2116
   H+ [cytosol] + calciol; (+)-vitamin d3 [cytosol] <=> H+ [mitochondrion] + calciol; (+)-vitamin d3 [mitochondrion]
   Genes: Fosl1

285. Vitamin D3 transport from mitochondria (VITD3tm)
   calciol; (+)-vitamin d3 [mitochondrion] <=> calciol; (+)-vitamin d3 [cytosol]
   Genes: Fosl1

286. TCDB:2.A.1.13.5 TCDB:2.A.1.13.1 (r1155)
   H+ [cytosol] + 2-oxobutanoate [cytosol] => H+ [mitochondrion] + 2-oxobutanoate [mitochondrion]
   Genes: Slc16a7 or Slc16a1

287. TCDB:2.A.1.13.5 TCDB:2.A.1.13.1 (r1454)
   H+ [cytosol] + 2-oxobutanoate [mitochondrion] => H+ [mitochondrion] + 2-oxobutanoate [cytosol]
   Genes: Slc16a7 or Slc16a1